119856.8 (emmamglass/PATHGENN): Glycine, serine and threonine metabolism
Organism: Francisella tularensis subsp. tularensis
22 reactions and 27 genes.
The model file names no subsystems; reactions are grouped by the subsystem or pathway that their identifiers have in BiGG, VMH, KEGG or MetaCyc, so a group may be only a fragment of its pathway.
Gene identifiers with a prefix, such as ftd:AS84_161, appear to be sequence matches in KEGG and can belong to other species.

- L-Homoserine + ATP → O-Phospho-L-homoserine + ADP + H+ in the cytosol. ATP:L-homoserine O-phosphotransferase (EC 2.7.1.39), encoded by ftd:AS84_161.
- H2O + O-Phospho-L-homoserine → Phosphate + L-Threonine in the cytosol. O-Phospho-L-homoserine phospho-lyase (adding water) (EC 4.2.3.1, 4.2.99.2), encoded by ftn:FTN_1044 or ftd:AS84_160.
- L-Threonine + NAD ⇌ L-2-Amino-acetoacetate + NADH + H+ in the cytosol. L-Threonine:NAD+ oxidoreductase (EC 1.1.1.103), encoded by ftd:AS84_51.
- Acetyl-CoA + Glycine ⇌ CoA + L-2-Amino-acetoacetate in the cytosol. Acetyl-Coa:Glycine C-Acetyltransferase (EC 2.3.1.29), encoded by ftd:AS84_50.
- (2S)-2-acetamido-4-aminobutanoate + H2O ⇌ L-2,4-Diaminobutyrate + Acetate in the cytosol. N2-acetyl-L-2,4-diaminobutanoate amidohydrolase (EC 3.5.1.-, 3.5.1.125), encoded by thin:CRN91_04520.
- NAD + 3-Phosphoglycerate ⇌ 3-Phosphonooxypyruvate + NADH + H+ in the cytosol. Phosphoglycerate Dehydrogenase (EC 1.1.1.95), encoded by ftn:FTN_1249.
- 2-Oxoglutarate + phosphoserine ⇌ L-Glutamate + 3-Phosphonooxypyruvate in the cytosol. 3Php Transaminase (EC 2.6.1.52), encoded by ftd:AS84_1574.
- Creatine + H2O → Urea + Sarcosine in the cytosol. Creatine amidinohydrolase (EC 3.5.3.3), encoded by dva:DAD186_08130.
- NAD + L-Homoserine ⇌ NADH + H+ + L-Aspartate4-semialdehyde in the cytosol. Homoserine Dehydrogenase (EC 1.1.1.3), encoded by fty:CH70_1541.
- 4-Phospho-L-aspartate + NADPH + H+ ⇌ L-Aspartate4-semialdehyde + NADP + Phosphate in the cytosol. Aspartate-Semialdehyde Dehydrogenase (EC 1.2.1.11), encoded by ftd:AS84_163 or kci:CKCE_0405.
- NADP + L-Homoserine ⇌ NADPH + H+ + L-Aspartate4-semialdehyde in the cytosol. Homoserine Dehydrogenase (EC 1.1.1.3), encoded by fty:CH70_1541.
- ATP + L-Aspartate ⇌ ADP + 4-Phospho-L-aspartate in the cytosol. Aspartate Kinase (EC 2.7.2.4), encoded by fty:CH70_1541 or ftd:AS84_757.
- phosphoserine + H2O → Phosphate + L-Serine in the cytosol. L-O-Phosphoserine phosphohydrolase (EC 3.1.3.3), encoded by ftd:AS84_1799.
- H2S + L-Serine + H+ ⇌ H2O + L-Cysteine in the cytosol. L-Serine Hydro-Lyase (Adding Hydrogen Sulfide, L-Cysteine-Forming) (EC 4.2.1.22), encoded by ftl:FTL_1174.
- Homocysteine + L-Serine ⇌ (2R)-2-azaniumyl-4-{[(2R)-2-azaniumyl-2-carboxylatoethyl]sulfanyl}butanoate + H2O in the cytosol. CYSTATHIONINE-BETA-SYNTHASE-RXN (EC 4.2.1.22), encoded by ftl:FTL_1174.
- L-Serine + Tetrahydrofolate ⇌ H2O + Glycine + 5-10-Methylenetetrahydrofolate in the cytosol. 5,10-Methylenetetrahydrofolate:glycine hydroxymethyltransferase (EC 2.1.2.1), encoded by aji:C0Z10_10315 or fty:CH70_669.
- Lipoylprotein + Glycine + H+ ⇌ CO2 + S-Aminomethyldihydrolipoylprotein in the cytosol. Glycine-Cleavage Complex (Lipoylprotein), Mitochondrial (EC 1.4.4.2), encoded by fty:CH70_1556 or ftd:AS84_176.
- Tetrahydrofolate + S-Aminomethyldihydrolipoylprotein ⇌ 5-10-Methylenetetrahydrofolate + Dihydrolipolprotein + NH3 in the cytosol. S-Aminomethyldihydrolipoylprotein:(6S)-Tetrahydrofolate Aminomethyltransferase (Ammonia-Forming) (EC 2.1.2.10), encoded by bsed:DN745_17140 or ftd:AS84_179.
- NAD + Dihydrolipolprotein ⇌ NADH + H+ + Lipoylprotein in the cytosol. dihydrolipoylprotein:NAD+ oxidoreductase (EC 1.8.1.4), encoded by ftd:AS84_1013 or strs:SSAL8618_03795.
- L-Serine → NH3 + Pyruvate in the cytosol. L-Serine Ammonia-Lyase (EC 4.2.1.13, 4.3.1.17, 4.3.1.19), encoded by ftd:AS84_1792.
- L-Serine + Indoleglycerol phosphate ⇌ H2O + L-Tryptophan + Glyceraldehyde3-phosphate in the cytosol. Tryptophan Synthase (EC 4.2.1.20), encoded by ftd:AS84_747 or ftd:AS84_748.
- L-Serine + CDP-diacylglycerol ⇌ CMP + H+ + ps_BS in the cytosol. Cdp-Diacylglycerol:L-Serine 3-Phosphatidyltransferase (EC 2.7.8.8), encoded by ftl:FTL_0329.

Genes: bsed:DN745_17140, ftd:AS84_179, ftd:AS84_161, ftd:AS84_163, kci:CKCE_0405, ftl:FTL_1174, ftd:AS84_51, aji:C0Z10_10315, fty:CH70_669, ftd:AS84_50, ftd:AS84_1792, thin:CRN91_04520, fty:CH70_1556, ftd:AS84_176, ftd:AS84_1013, strs:SSAL8618_03795, ftd:AS84_747, ftd:AS84_748, ftn:FTN_1249, ftl:FTL_0329, dva:DAD186_08130, ftn:FTN_1044, ftd:AS84_160, fty:CH70_1541, ftd:AS84_757, ftd:AS84_1799, ftd:AS84_1574